One subsystem of Draft network merged draft, a genome-scale metabolic model of Ralstonia pseudosolanacearum GMI1000: 4 reactions.
The model file names no subsystems; reactions are grouped by the subsystem or pathway that their identifiers have in BiGG, VMH, KEGG or MetaCyc, so a group may be only a fragment of its pathway.

1. Glyoxalate carboligase, EC 4.1.1.47
   H+ + 2 Glyoxylate -> CO2 + 2-Hydroxy-3-oxopropanoate  (cytosol)

2. 4HGLSD, EC 1.2.1, 1.2.1.88
   NAD+ + L 4 Hydroxyglutamate semialdehyde C5H9NO4 + H2O <-> 2 H+ + L erythro 4 Hydroxyglutamate C5H8NO5 + NADH  (cytosol)

3. Glycolate dehydrogenase (NADP), EC 1.1.1.79
   H+ + NADPH + Glyoxylate -> NADP+ + Glycolate C2H3O3  (cytosol)

4. Glycolate dehydrogenase (NAD), EC 1.1.1.26, 1.1.1.29, 1.1.1.79
   H+ + NADH + Glyoxylate -> NAD+ + Glycolate C2H3O3  (cytosol)

Subsystem: Glyoxylate Metabolism